Lipopolysaccharide biosynthesis in Thermodesulfobacterium commune DSM 2178
Subsystem of KBase model GCF_000734015.1, a genome-scale metabolic model of Thermodesulfobacterium commune DSM 2178. It holds 18 reactions and 11 genes.
The model file names no subsystems; reactions are grouped by the subsystem or pathway that their identifiers have in BiGG, VMH, KEGG or MetaCyc, so a group may be only a fragment of its pathway.

1. phosphoenolpyruvate:D-arabinose-5-phosphate C-(1-carboxyvinyl)transferase (phosphate-hydrolysing, 2-carboxy-2-oxoethyl-forming), EC 2.5.1.55, 4.1.2.16
   H2O + Phosphoenolpyruvate + D-Arabinose5-phosphate => Phosphate + 3-Deoxy-D-manno-octulosonate8-phosphate  (cytosol)
   Genes: HL41_RS03370
   KEGG R03254

2. 3-Deoxy-D-manno-octulosonate-8-phosphate 8-phosphohydrolase, EC 3.1.3.45
   H2O + 3-Deoxy-D-manno-octulosonate8-phosphate => Phosphate + KDO  (cytosol)
   Genes: HL41_RS03365
   KEGG R03350

3. CTP:3-deoxy-D-manno-octulosonate cytidylyltransferase, EC 2.7.7.38
   CTP + KDO => PPi + H+ + CMP-KDO  (cytosol)
   Genes: HL41_RS03030
   KEGG R03351

4. CMP-3-deoxy-D-manno-oct-2-ulosonate:(KDO)-lipid IVA 3-deoxy-D-manno-oct-2-ulosonate transferase, EC 2.4.99.13
   CMP-KDO + KDO-lipid IV(A) <=> CMP + H+ + kdo2-lipid iva  (cytosol)
   Genes: HL41_RS02575
   KEGG R06285

5. Endotoxin Synthesis (lauroyl transferase), EC 2.3.1.-, 2.3.1.241
   kdo2-lipid iva + Dodecanoyl-ACP => Lauroyl-KDO2-lipid IV(A) + ACP  (cytosol)
   KEGG R05146

6. Endotoxin Synthesis (myristoyl transferase), EC 2.3.1.-
   Lauroyl-KDO2-lipid IV(A) + Myristoyl-ACP => kdo2-lipid a + ACP  (cytosol)
   KEGG R05075

7. CMP-3-deoxy-D-manno-oct-2-ulosonate:lipid IVA 3-deoxy-D-manno-oct-2-ulosonate transferase, EC 2.4.99.12
   CMP-KDO + Lipid IV(A) <=> CMP + H+ + KDO-lipid IV(A)  (cytosol)
   Genes: HL41_RS02575
   KEGG R04658

8. (R)-3-Hydroxytetradecanoly-[acyl-carrier-protein]:UDP-N-acetyl-glucosamine 3-O-(3-hydroxytetradecanoyl)transferase, EC 2.3.1.129
   UDP-N-acetylglucosamine + H+ + HMA => UDP-3-O-(beta-hydroxymyristoyl)-N-acetylglucosamine + ACP  (cytosol)
   Genes: HL41_RS04795
   KEGG R04567

9. UDP-3-O-[(3R)-3-hydroxymyristoyl]-N-acetylglucosamine amidohydrolase, EC 3.5.1.108
   H2O + UDP-3-O-(beta-hydroxymyristoyl)-N-acetylglucosamine <=> Acetate + UDP-3-O-(beta-hydroxymyristoyl)-D-glucosamine  (cytosol)
   Genes: HL41_RS07150
   KEGG R04587

10. (3R)-3-hydroxymyristoyl-[acyl-carrier protein]:UDP-3-O-[(3R)-3-hydroxymyristoyl]-alpha-D-glucosamine N-acetyltransferase, EC 2.3.1.191
   UDP-3-O-(beta-hydroxymyristoyl)-D-glucosamine + HMA => UDP-2,3-bis(3-hydroxytetradecanoyl)glucosamine + ACP  (cytosol)
   Genes: HL41_RS03325
   KEGG R04550

11. UDP-2,3-bis(3-hydroxytetradecanoyl)glucosamine:2,3-bis-(3-hydroxytetradecanoyl)-alpha-D-glucosaminyl-1-phosphate 2,3-bis(3-hydroxytetradecanoyl)-glucosaminyltransferase, EC 2.4.1.182
   UDP-2,3-bis(3-hydroxytetradecanoyl)glucosamine + Lipid X <=> UDP + Lipid A disaccharide  (cytosol)
   Genes: HL41_RS04780
   KEGG R04606

12. ATP:2,3,2',3'-tetrakis(3-hydroxytetradecanoyl)-D-glucosaminyl-beta-D-1,6-glucosaminyl-alpha-phosphate 4-O'-phosphotransferase, EC 2.7.1.130
   ATP + Lipid A disaccharide <=> ADP + H+ + Lipid IV(A)  (cytosol)
   Genes: HL41_RS04375
   KEGG R04657

13. UDP-2,3-bis[(3R)-3-hydroxymyristoyl]-alpha-D-glucosamine 2,3-bis[(3R)-3-hydroxymyristoyl]-beta-D-glucosaminyl 1-phosphate phosphohydrolase, EC 3.6.1.54
   H2O + UDP-2,3-bis(3-hydroxytetradecanoyl)glucosamine => 2 H+ + UMP + Lipid X  (cytosol)
   KEGG R04549

14. D-glycero-beta-D-manno-heptose-7-phosphate aldose-ketose-isomerase, EC 5.3.1.28
   Sedoheptulose7-phosphate => D-Glycero-D-manno-heptose7-phosphate  (cytosol)
   KEGG R09768

15. ATP:D-glycero-beta-D-manno-heptose 7-phosphate 1-phosphotransferase, EC 2.7.1.167
   ATP + D-Glycero-D-manno-heptose7-phosphate => ADP + H+ + D-Glycero-D-manno-heptose1-7-bisphosphate  (cytosol)
   KEGG R05646

16. D-glycero-beta-D-manno-heptose 1,7-bisphosphate 7-phosphohydrolase, EC 3.1.3.82
   H2O + D-Glycero-D-manno-heptose1-7-bisphosphate => Phosphate + D-Glycero-D-manno-heptose1-phosphate  (cytosol)
   Genes: HL41_RS06040
   KEGG R05647

17. ATP:D-glycero-beta-D-manno-heptose 1-phosphate adenylyltransferase, EC 2.7.7.70
   ATP + D-Glycero-D-manno-heptose1-phosphate => PPi + ADP-D-glycero-D-manno-heptose  (cytosol)
   KEGG R05644

18. ADP-D-glycero-D-manno-heptose 6-epimerase, EC 5.1.3.20
   ADP-D-glycero-D-manno-heptose <=> ADP-L-glycero-D-manno-heptose  (cytosol)
   Genes: HL41_RS02835
   KEGG R05176